One subsystem of AGORA2 Bacteroides sp 2 2 4, a genome-scale metabolic model of Bacteroides sp 2 2 4, version 2.01: 17 reactions and 39 genes.

1. Hexosaminidase, EC 3.2.1.52
   N,N-diacetylchitobiose + H2O <-> 2 N-acetyl-D-glucosamine  (cytosol)
   Genes: (469590.5.peg.1391 and 469590.5.peg.1392) or 469590.5.peg.14 or 469590.5.peg.149 or 469590.5.peg.1963 or 469590.5.peg.2901 or (469590.5.peg.3277 and 469590.5.peg.3278) or 469590.5.peg.3733 or 469590.5.peg.378 or 469590.5.peg.3966 or (469590.5.peg.5483 and 469590.5.peg.5484)

2. N-Acetylglucosamine 2-Epimerase, EC 5.1.3.8
   N-acetyl-D-glucosamine <-> N-acetyl-D-mannosamine  (cytosol)
   Genes: 469590.5.peg.2219 or 469590.5.peg.5686

3. N-acetylneuraminate synthase, EC 2.5.1.56, 4.1.3.19
   N-acetyl-D-mannosamine + H2O + Phosphoenolpyruvate -> N-acetylneuraminate + phosphate  (cytosol)
   Genes: 469590.5.peg.4636

4. N-Acetylneuraminate lyase, EC 4.1.3.3
   N-acetylneuraminate -> N-acetyl-D-mannosamine + Pyruvate  (cytosol)
   Genes: 469590.5.peg.2220

5. UDP-N-acetyl-D-glucosamine 2-epimerase (Hydrolysis), EC 3.2.1.183, 5.1.3.14, 5.1.3.7
   H2O + UDP-N-acetyl-alpha-D-glucosamine(2-) <-> N-acetyl-D-mannosamine + H+ + UDP  (cytosol)
   Genes: 469590.5.peg.2486 or 469590.5.peg.4635

6. CMP Sialic Acid Synthase, EC 2.7.7.43
   N-acetylneuraminate + CTP -> CMP-N-acetyl-beta-neuraminate(2-) + Diphosphate  (cytosol)
   Genes: 469590.5.peg.4634

7. N-Acetylglucosamine Kinase, EC 2.7.1.59
   N-acetyl-D-glucosamine + ATP -> N-acetyl-D-glucosamine 6-phosphate(2-) + ADP + H+  (cytosol)

8. N-Acetylglucosamine-6-Phosphate Deacetylase, EC 3.5.1.25
   N-acetyl-D-glucosamine 6-phosphate(2-) + H2O -> Acetate + D-Glucosamine 6-phosphate  (cytosol)
   Genes: 469590.5.peg.3593 or (469590.5.peg.5110 and 469590.5.peg.5111)

9. Glucosamine-6-Phosphate Deaminase, EC 3.5.99.6
   D-Glucosamine 6-phosphate + H2O -> D-Fructose 6-phosphate + Ammonium  (cytosol)
   Genes: 469590.5.peg.1649 or 469590.5.peg.3594 or 469590.5.peg.944

10. Glutamine-Fructose-6-Phosphate Transaminase, EC 2.6.1.16
   D-Fructose 6-phosphate + L-glutamine -> D-Glucosamine 6-phosphate + L-glutamate  (cytosol)
   Genes: 469590.5.3784.peg

11. CDPglucose 4,6-hydro-lyase, EC 4.2.1.45
   CDPglucose -> CDP-4-dehydro-6-deoxy-D-glucose + H2O  (cytosol)
   Genes: 469590.5.peg.4624 or 469590.5.peg.4819

12. UDP-N-Acetylglucosamine Diphosphorylase, EC 2.7.7.23
   N-Acetyl-D-glucosamine 1-phosphate + H+ + UTP -> Diphosphate + UDP-N-acetyl-alpha-D-glucosamine(2-)  (cytosol)
   Genes: 469590.5.3750_5_4.peg

13. UDP-N-acetylglucosamine 2-epimerase, EC 5.1.3.14
   UDP-N-acetyl-alpha-D-glucosamine(2-) <-> UDP-N-acetyl-D-mannosamine  (cytosol)
   Genes: 469590.5.peg.2486 or 469590.5.peg.4635

14. UDP-N-Acetylglucosamine 4-Epimerase, EC 5.1.3.7
   UDP-N-acetyl-alpha-D-glucosamine(2-) <-> UDP-N-acetyl-D-galactosamine(2-)  (cytosol)
   Genes: 469590.5.peg.3806 or 469590.5.peg.3881 or 469590.5.peg.4617 or 469590.5.peg.4820

15. UDP-N-acetylglucosamine acyltransferase, EC 2.3.1.129
   (R)-3-Hydroxytetradecanoyl-[acyl-carrier protein] + UDP-N-acetyl-alpha-D-glucosamine(2-) <-> acyl carrier protein + UDP-3-O-(3-hydroxytetradecanoyl)-N-acetylglucosamine  (cytosol)
   Genes: 469590.5.peg.1883 or 469590.5.peg.2834

16. UDP-N-acetylglucosamine 1-carboxyvinyltransferase (EC 2.5.1.7)
   Phosphoenolpyruvate + UDP-N-acetyl-alpha-D-glucosamine(2-) <-> phosphate + UDP-N-acetyl-3-O-(1-carboxyvinyl)-D-glucosamine  (cytosol)
   Genes: 469590.5.peg.3327

17. UDPgalactopyranose mutase, EC 5.4.99.9
   UDP-D-galactose(2-) -> UDP-D-galacto-1,4-furanose  (cytosol)
   Genes: 469590.5.peg.4821 or 469590.5.peg.836

Subsystem: Aminosugar metabolism